Path2Models BMID000000142844: Histidine metabolism
Organism: Escherichia coli Xuzhou21
10 reactions and 8 genes.
The model assigns no subsystems; reactions are grouped by the KEGG pathway of their KEGG reaction, so a group may be only a fragment of its pathway. Arrows are two-way because the pipeline did not curate directions.

reaction | equation | compartment | EC | gene rule | PMID
1-(5-phospho-D-ribosyl)-ATP:diphosphate phospho-alpha-D-ribosyl-transferase | ATP + 5-phosphoribosyl diphosphate <-> diphosphate(3-) + 1-(5-phospho-D-ribosyl)-ATP | intracellular | 2.4.2.17 | CDCO157_2602 | -
Phosphoribosyl-ATP pyrophosphohydrolase | H(+) + diphosphate(3-) + 1-(5-phosphoribosyl)-5'-AMP <-> 1-(5-phospho-D-ribosyl)-ATP + H2O | intracellular | 3.6.1.31 | CDCO157_2609 | -
5-Amino-2-oxopentanoate:2-oxoglutarate aminotransferase | 3-(imidazol-4-yl)-2-oxopropyl phosphate(2-) + L-glutamate <-> L-histidinol phosphate(1-) + 2-oxoglutarate | intracellular | 2.6.1.9 | CDCO157_2604 | -
L-Histidinol-phosphate phosphohydrolase | L-histidinol(1+) + phosphate <-> L-histidinol phosphate(1-) + H2O | intracellular | 3.1.3.15 | CDCO157_2605 | -
D-erythro-1-(Imidazol-4-yl)glycerol 3-phosphate hydro-lyase | 3-(imidazol-4-yl)-2-oxopropyl phosphate(2-) + H2O <-> D-erythro-1-(imidazol-4-yl)glycerol 3-phosphate(2-) | intracellular | 4.2.1.19 | CDCO157_2605 | -
R04558 | H(+) + D-erythro-1-(imidazol-4-yl)glycerol 3-phosphate(2-) + 5-amino-1-(5-phospho-D-ribosyl)imidazole-4-carboxamide(2-) + L-glutamate <-> 5-[(5-phospho-1-deoxy-D-ribulos-1-ylimino)methylamino]-1-(5-phospho-D-ribosyl)imidazole-4-carboxamide + L-glutamine zwitterion | intracellular | 2.4.2.-, 4.1.3.- | CDCO157_2608 or CDCO157_2606 | -
N-(5'-Phospho-D-ribosylformimino)-5-amino-1- (5''-phospho-D-ribosyl)-4-imidazolecarboxamide ketol-isomerase | 1-(5-phospho-D-ribosyl)-5-[(5-phospho-D-ribosylamino)methylideneamino]imidazole-4-carboxamide(4-) <-> 5-[(5-phospho-1-deoxy-D-ribulos-1-ylimino)methylamino]-1-(5-phospho-D-ribosyl)imidazole-4-carboxamide | intracellular | 5.3.1.16 | CDCO157_2607 | -
1-(5-phospho-D-ribosyl)-AMP 1,6-hydrolase | 1-(5-phospho-D-ribosyl)-5-[(5-phospho-D-ribosylamino)methylideneamino]imidazole-4-carboxamide(4-) <-> 1-(5-phosphoribosyl)-5'-AMP + H2O | intracellular | 3.5.4.19 | CDCO157_2609 | -
L-histidinal:NAD+ oxidoreductase | H2O + L-histidinal + NAD(+) <-> 2 H(+) + NADH(2-) + L-histidine zwitterion | intracellular | 1.1.1.23 | CDCO157_2603 | -
L-Histidinol:NAD+ oxidoreductase | H(+) + NADH(2-) + L-histidinal <-> L-histidinol(1+) + NAD(+) | intracellular | 1.1.1.23 | CDCO157_2603 | -